Fatty acid biosynthesis - Synechocystis sp. IPPAS B-1465
KEGG pathway syo00061
Organism: Synechocystis sp. IPPAS B-1465 (Prokaryotes > Bacteria > Cyanobacteriota > Synechocystis)
Derived from the reference map by orthology, which does not show that the pathway is active here.
Class: Metabolism > Lipid metabolism

[Fatty acid biosynthesis, elongation (module M00083, complete in this genome)]
(1) Acetyl-[acyl-carrier protein] + Malonyl-[acyl-carrier protein] => Acetoacetyl-[acp]. Acetyl-[acyl-carrier protein] + Malonyl-[acyl-carrier protein] <=> Acetoacetyl-[acp] + CO2 + Acyl-carrier protein (R04355, EC 2.3.1.179). Catalysed by 3-oxoacyl-[acyl-carrier-protein] synthase II: fabF (C7I86_03810), C7I86_07860.
(2) Acetoacetyl-[acp] <=> (3R)-3-Hydroxybutanoyl-[acyl-carrier protein]. (3R)-3-Hydroxybutanoyl-[acyl-carrier protein] + NADP+ <=> Acetoacetyl-[acp] + NADPH + H+ (R04533, EC 1.1.1.100). Catalysed by 3-oxoacyl-[acyl-carrier protein] reductase: fabG (C7I86_05395), C7I86_17850.
(3) (3R)-3-Hydroxybutanoyl-[acyl-carrier protein] <=> But-2-enoyl-[acyl-carrier protein]. (3R)-3-Hydroxybutanoyl-[acyl-carrier protein] <=> But-2-enoyl-[acyl-carrier protein] + H2O (R04428, EC 4.2.1.59). Catalysed by 3-hydroxyacyl-[acyl-carrier-protein] dehydratase: fabZ (C7I86_06900).
(4) But-2-enoyl-[acyl-carrier protein] <=> Butyryl-[acp]. Butyryl-[acp] + NAD+ <=> But-2-enoyl-[acyl-carrier protein] + NADH + H+ (R04429, EC 1.3.1.9). Catalysed by enoyl-[acyl-carrier protein] reductase I: C7I86_02385. Alternatively: Butyryl-[acp] + NADP+ <=> But-2-enoyl-[acyl-carrier protein] + NADPH + H+ (R04430, EC 1.3.1.10). Catalysed by enoyl-[acyl-carrier protein] reductase I: C7I86_02385.
(5) Butyryl-[acp] + Malonyl-[acyl-carrier protein] => 3-Oxohexanoyl-[acp]. Butyryl-[acp] + Malonyl-[acyl-carrier protein] <=> 3-Oxohexanoyl-[acp] + CO2 + Acyl-carrier protein (R04952, EC 2.3.1.179). Catalysed by 3-oxoacyl-[acyl-carrier-protein] synthase II: fabF, C7I86_07860.
(6) 3-Oxohexanoyl-[acp] <=> (3R)-3-Hydroxyhexanoyl-[acyl-carrier protein]. (3R)-3-Hydroxyhexanoyl-[acyl-carrier protein] + NADP+ <=> 3-Oxohexanoyl-[acp] + NADPH + H+ (R04953, EC 1.1.1.100). Catalysed by 3-oxoacyl-[acyl-carrier protein] reductase: fabG, C7I86_17850.
(7) (3R)-3-Hydroxyhexanoyl-[acyl-carrier protein] <=> trans-Hex-2-enoyl-[acp]. (3R)-3-Hydroxyhexanoyl-[acyl-carrier protein] <=> trans-Hex-2-enoyl-[acp] + H2O (R04954, EC 4.2.1.59). Catalysed by 3-hydroxyacyl-[acyl-carrier-protein] dehydratase: fabZ.
(8) trans-Hex-2-enoyl-[acp] <=> Hexanoyl-[acp]. Hexanoyl-[acp] + NAD+ <=> trans-Hex-2-enoyl-[acp] + NADH + H+ (R04955, EC 1.3.1.9). Catalysed by enoyl-[acyl-carrier protein] reductase I: C7I86_02385. Alternatively: Hexanoyl-[acp] + NADP+ <=> trans-Hex-2-enoyl-[acp] + NADPH + H+ (R04956, EC 1.3.1.10). Catalysed by enoyl-[acyl-carrier protein] reductase I: C7I86_02385.
(9) Hexanoyl-[acp] + Malonyl-[acyl-carrier protein] => 3-Oxooctanoyl-[acp]. Hexanoyl-[acp] + Malonyl-[acyl-carrier protein] <=> 3-Oxooctanoyl-[acp] + CO2 + Acyl-carrier protein (R04957, EC 2.3.1.179). Catalysed by 3-oxoacyl-[acyl-carrier-protein] synthase II: fabF, C7I86_07860.
(10) 3-Oxooctanoyl-[acp] <=> (3R)-3-Hydroxyoctanoyl-[acyl-carrier protein]. (3R)-3-Hydroxyoctanoyl-[acyl-carrier protein] + NADP+ <=> 3-Oxooctanoyl-[acp] + NADPH + H+ (R04536, EC 1.1.1.100). Catalysed by 3-oxoacyl-[acyl-carrier protein] reductase: fabG, C7I86_17850.
(11) (3R)-3-Hydroxyoctanoyl-[acyl-carrier protein] <=> trans-Oct-2-enoyl-[acp]. (3R)-3-Hydroxyoctanoyl-[acyl-carrier protein] <=> trans-Oct-2-enoyl-[acp] + H2O (R04537, EC 4.2.1.59). Catalysed by 3-hydroxyacyl-[acyl-carrier-protein] dehydratase: fabZ.
(12) trans-Oct-2-enoyl-[acp] <=> Octanoyl-[acp]. Octanoyl-[acp] + NAD+ <=> trans-Oct-2-enoyl-[acp] + NADH + H+ (R04958, EC 1.3.1.9). Catalysed by enoyl-[acyl-carrier protein] reductase I: C7I86_02385. Alternatively: Octanoyl-[acp] + NADP+ <=> trans-Oct-2-enoyl-[acp] + NADPH + H+ (R04959, EC 1.3.1.10). Catalysed by enoyl-[acyl-carrier protein] reductase I: C7I86_02385.
(13) Octanoyl-[acp] + Malonyl-[acyl-carrier protein] => 3-Oxodecanoyl-[acp]. Octanoyl-[acp] + Malonyl-[acyl-carrier protein] <=> 3-Oxodecanoyl-[acp] + CO2 + Acyl-carrier protein (R04960, EC 2.3.1.179). Catalysed by 3-oxoacyl-[acyl-carrier-protein] synthase II: fabF, C7I86_07860.
(14) 3-Oxodecanoyl-[acp] <=> (3R)-3-Hydroxydecanoyl-[acyl-carrier protein]. (3R)-3-Hydroxydecanoyl-[acyl-carrier protein] + NADP+ <=> 3-Oxodecanoyl-[acp] + NADPH (R04534, EC 1.1.1.100). Catalysed by 3-oxoacyl-[acyl-carrier protein] reductase: fabG, C7I86_17850.
(15) (3R)-3-Hydroxydecanoyl-[acyl-carrier protein] <=> trans-Dec-2-enoyl-[acp]. (3R)-3-Hydroxydecanoyl-[acyl-carrier protein] <=> trans-Dec-2-enoyl-[acp] + H2O (R04535, EC 4.2.1.59). Catalysed by 3-hydroxyacyl-[acyl-carrier-protein] dehydratase: fabZ.
(16) trans-Dec-2-enoyl-[acp] <=> Decanoyl-[acp]. Decanoyl-[acp] + NAD+ <=> trans-Dec-2-enoyl-[acp] + NADH + H+ (R04961, EC 1.3.1.9). Catalysed by enoyl-[acyl-carrier protein] reductase I: C7I86_02385. Alternatively: Decanoyl-[acp] + NADP+ <=> trans-Dec-2-enoyl-[acp] + NADPH + H+ (R04962, EC 1.3.1.10). Catalysed by enoyl-[acyl-carrier protein] reductase I: C7I86_02385.
(17) Decanoyl-[acp] + Malonyl-[acyl-carrier protein] => 3-Oxododecanoyl-[acp]. Decanoyl-[acp] + Malonyl-[acyl-carrier protein] <=> 3-Oxododecanoyl-[acp] + CO2 + Acyl-carrier protein (R04963, EC 2.3.1.179). Catalysed by 3-oxoacyl-[acyl-carrier-protein] synthase II: fabF, C7I86_07860.
(18) 3-Oxododecanoyl-[acp] <=> (3R)-3-Hydroxydodecanoyl-[acyl-carrier protein]. (3R)-3-Hydroxydodecanoyl-[acyl-carrier protein] + NADP+ <=> 3-Oxododecanoyl-[acp] + NADPH + H+ (R04964, EC 1.1.1.100). Catalysed by 3-oxoacyl-[acyl-carrier protein] reductase: fabG, C7I86_17850.
(19) (3R)-3-Hydroxydodecanoyl-[acyl-carrier protein] <=> trans-Dodec-2-enoyl-[acp]. (3R)-3-Hydroxydodecanoyl-[acyl-carrier protein] <=> trans-Dodec-2-enoyl-[acp] + H2O (R04965, EC 4.2.1.59). Catalysed by 3-hydroxyacyl-[acyl-carrier-protein] dehydratase: fabZ.
(20) trans-Dodec-2-enoyl-[acp] <=> Dodecanoyl-[acyl-carrier protein]. Dodecanoyl-[acyl-carrier protein] + NAD+ <=> trans-Dodec-2-enoyl-[acp] + NADH + H+ (R04724, EC 1.3.1.9). Catalysed by enoyl-[acyl-carrier protein] reductase I: C7I86_02385. Alternatively: Dodecanoyl-[acyl-carrier protein] + NADP+ <=> trans-Dodec-2-enoyl-[acp] + NADPH + H+ (R04725, EC 1.3.1.10). Catalysed by enoyl-[acyl-carrier protein] reductase I: C7I86_02385.
(21) Dodecanoyl-[acyl-carrier protein] + Malonyl-[acyl-carrier protein] => 3-Oxotetradecanoyl-[acp]. Dodecanoyl-[acyl-carrier protein] + Malonyl-[acyl-carrier protein] <=> 3-Oxotetradecanoyl-[acp] + CO2 + Acyl-carrier protein (R04726, EC 2.3.1.179). Catalysed by 3-oxoacyl-[acyl-carrier-protein] synthase II: fabF, C7I86_07860.
(22) 3-Oxotetradecanoyl-[acp] <=> (3R)-3-Hydroxytetradecanoyl-[acyl-carrier protein]. (3R)-3-Hydroxytetradecanoyl-[acyl-carrier protein] + NADP+ <=> 3-Oxotetradecanoyl-[acp] + NADPH + H+ (R04566, EC 1.1.1.100). Catalysed by 3-oxoacyl-[acyl-carrier protein] reductase: fabG, C7I86_17850.
(23) (3R)-3-Hydroxytetradecanoyl-[acyl-carrier protein] <=> trans-Tetradec-2-enoyl-[acp]. (3R)-3-Hydroxytetradecanoyl-[acyl-carrier protein] <=> trans-Tetradec-2-enoyl-[acp] + H2O (R04568, EC 4.2.1.59). Catalysed by 3-hydroxyacyl-[acyl-carrier-protein] dehydratase: fabZ.
(24) trans-Tetradec-2-enoyl-[acp] <=> Tetradecanoyl-[acp]. Tetradecanoyl-[acp] + NAD+ <=> trans-Tetradec-2-enoyl-[acp] + NADH + H+ (R04966, EC 1.3.1.9). Catalysed by enoyl-[acyl-carrier protein] reductase I: C7I86_02385. Alternatively: Tetradecanoyl-[acp] + NADP+ <=> trans-Tetradec-2-enoyl-[acp] + NADPH + H+ (R04967, EC 1.3.1.10). Catalysed by enoyl-[acyl-carrier protein] reductase I: C7I86_02385.
(25) Tetradecanoyl-[acp] + Malonyl-[acyl-carrier protein] => 3-Oxohexadecanoyl-[acp]. Tetradecanoyl-[acp] + Malonyl-[acyl-carrier protein] <=> 3-Oxohexadecanoyl-[acp] + CO2 + Acyl-carrier protein (R04968, EC 2.3.1.179). Catalysed by 3-oxoacyl-[acyl-carrier-protein] synthase II: fabF, C7I86_07860.
(26) 3-Oxohexadecanoyl-[acp] <=> (3R)-3-Hydroxypalmitoyl-[acyl-carrier protein]. (3R)-3-Hydroxypalmitoyl-[acyl-carrier protein] + NADP+ <=> 3-Oxohexadecanoyl-[acp] + NADPH + H+ (R04543, EC 1.1.1.100). Catalysed by 3-oxoacyl-[acyl-carrier protein] reductase: fabG, C7I86_17850.
(27) (3R)-3-Hydroxypalmitoyl-[acyl-carrier protein] <=> trans-Hexadec-2-enoyl-[acp]. (3R)-3-Hydroxypalmitoyl-[acyl-carrier protein] <=> trans-Hexadec-2-enoyl-[acp] + H2O (R04544, EC 4.2.1.59). Catalysed by 3-hydroxyacyl-[acyl-carrier-protein] dehydratase: fabZ.
(28) trans-Hexadec-2-enoyl-[acp] <=> Hexadecanoyl-[acp]. Hexadecanoyl-[acp] + NAD+ <=> trans-Hexadec-2-enoyl-[acp] + NADH + H+ (R04969, EC 1.3.1.9). Catalysed by enoyl-[acyl-carrier protein] reductase I: C7I86_02385. Alternatively: Hexadecanoyl-[acp] + NADP+ <=> trans-Hexadec-2-enoyl-[acp] + NADPH + H+ (R04970, EC 1.3.1.10). Catalysed by enoyl-[acyl-carrier protein] reductase I: C7I86_02385.

[Fatty acid biosynthesis, initiation (module M00082, complete in this genome)]
(1) Acetyl-CoA <=> Malonyl-CoA. ATP + Acetyl-CoA + HCO3- <=> ADP + Orthophosphate + Malonyl-CoA (R00742, EC 6.4.1.2). Catalysed by acetyl-CoA carboxylase, biotin carboxylase subunit: accC (C7I86_12210); acetyl-CoA carboxylase carboxyl transferase subunit alpha: C7I86_15975; acetyl-CoA carboxylase carboxyl transferase subunit beta: C7I86_11110; acetyl-CoA carboxylase biotin carboxyl carrier protein: C7I86_11950.
(2) Malonyl-CoA => Malonyl-[acyl-carrier protein]. Malonyl-CoA + Acyl-carrier protein <=> CoA + Malonyl-[acyl-carrier protein] (R01626, EC 2.3.1.39). Catalysed by [acyl-carrier-protein] S-malonyltransferase: fabD (C7I86_03585).
(3) From the substrate of step 1: Acetyl-CoA => Acetyl-[acyl-carrier protein]. Reaction R01624. No gene is listed for this step.
(4) Acetyl-[acyl-carrier protein] + Malonyl-[acyl-carrier protein] => Acetoacetyl-[acp]. Reaction R04355 (fabF, C7I86_07860), as in step 1 of module M00083.
  Alternative to steps 3-4: Acetyl-CoA + Malonyl-[acyl-carrier protein] => Acetoacetyl-[acp]. Acetyl-CoA + Malonyl-[acyl-carrier protein] <=> Acetoacetyl-[acp] + CoA + CO2 (R10707, EC 2.3.1.180). Catalysed by 3-oxoacyl-[acyl-carrier-protein] synthase III: C7I86_07465.

[Further reactions]
  Hexadecanoic acid => Palmitoyl-CoA. ATP + Hexadecanoic acid + CoA <=> AMP + Palmitoyl-CoA + Diphosphate (R01280, EC 6.2.1.3). Catalysed by long-chain-fatty-acid---CoA ligase: C7I86_02325.
  Acyl-[acyl-carrier protein] + Malonyl-[acyl-carrier protein] => 3-Oxoacyl-[acyl-carrier protein]. Acyl-[acyl-carrier protein] + Malonyl-[acyl-carrier protein] <=> 3-Oxoacyl-[acyl-carrier protein] + CO2 + Acyl-carrier protein (R02768, EC 2.3.1.179). Catalysed by 3-oxoacyl-[acyl-carrier-protein] synthase II: fabF, C7I86_07860.
  3-Oxoacyl-[acyl-carrier protein] <=> (3R)-3-Hydroxyacyl-[acyl-carrier protein]. (3R)-3-Hydroxyacyl-[acyl-carrier protein] + NADP+ <=> 3-Oxoacyl-[acyl-carrier protein] + NADPH + H+ (R02767, EC 1.1.1.100). Catalysed by 3-oxoacyl-[acyl-carrier protein] reductase: fabG, C7I86_17850.
  (3R)-3-Hydroxyacyl-[acyl-carrier protein] <=> trans-2,3-Dehydroacyl-[acyl-carrier protein]. (3R)-3-Hydroxyacyl-[acyl-carrier protein] <=> trans-2,3-Dehydroacyl-[acyl-carrier protein] + H2O (R10208, EC 4.2.1.59). Catalysed by 3-hydroxyacyl-[acyl-carrier-protein] dehydratase: fabZ.
  trans-2,3-Dehydroacyl-[acyl-carrier protein] <=> Acyl-[acyl-carrier protein]. Acyl-[acyl-carrier protein] + NAD+ <=> trans-2,3-Dehydroacyl-[acyl-carrier protein] + NADH + H+ (R01403, EC 1.3.1.9). Catalysed by enoyl-[acyl-carrier protein] reductase I: C7I86_02385.
  trans-2,3-Dehydroacyl-[acyl-carrier protein] <=> Acyl-[acyl-carrier protein]. Acyl-[acyl-carrier protein] + NADP+ <=> trans-2,3-Dehydroacyl-[acyl-carrier protein] + NADPH + H+ (R01404, EC 1.3.1.10). Catalysed by enoyl-[acyl-carrier protein] reductase I: C7I86_02385.
  Hexadecanoyl-[acp] + Malonyl-[acyl-carrier protein] => 3-Oxostearoyl-[acp]. Hexadecanoyl-[acp] + Malonyl-[acyl-carrier protein] <=> 3-Oxostearoyl-[acp] + Acyl-carrier protein + CO2 (R07762, EC 2.3.1.179). Catalysed by 3-oxoacyl-[acyl-carrier-protein] synthase II: fabF, C7I86_07860.
  3-Oxostearoyl-[acp] <=> (3R)-3-Hydroxyoctadecanoyl-[acyl-carrier protein]. 3-Oxostearoyl-[acp] + NADPH + H+ <=> (3R)-3-Hydroxyoctadecanoyl-[acyl-carrier protein] + NADP+ (R07763, EC 1.1.1.100). Catalysed by 3-oxoacyl-[acyl-carrier protein] reductase: fabG, C7I86_17850.
  (3R)-3-Hydroxyoctadecanoyl-[acyl-carrier protein] <=> (2E)-Octadecenoyl-[acp]. (3R)-3-Hydroxyoctadecanoyl-[acyl-carrier protein] <=> (2E)-Octadecenoyl-[acp] + H2O (R07764, EC 2.3.1.-, 4.2.1.-). Catalysed by 3-hydroxyacyl-[acyl-carrier-protein] dehydratase: fabZ.
  (2E)-Octadecenoyl-[acp] <=> Octadecanoyl-[acyl-carrier protein]. (2E)-Octadecenoyl-[acp] + NADH + H+ <=> Octadecanoyl-[acyl-carrier protein] + NAD+ (R07765, EC 1.3.1.9). Catalysed by enoyl-[acyl-carrier protein] reductase I: C7I86_02385.
  Long-chain fatty acid => Long-chain acyl-CoA. ATP + Long-chain fatty acid + CoA <=> AMP + Diphosphate + Long-chain acyl-CoA (R00390, EC 6.2.1.3). Catalysed by long-chain-fatty-acid---CoA ligase: C7I86_02325.

[Other genes on the map]
  acpP (C7I86_03815): acyl carrier protein [K02078]

[Modules complete in this genome]
  beta-Oxidation, acyl-CoA synthesis (M00086)
  Fatty acid biosynthesis, initiation (M00082)
  Fatty acid biosynthesis, elongation (M00083)
